Cholesterol metabolism in Streptococcus agalactiae LMG 15084
Subsystem of AGORA2 Streptococcus agalactiae LMG 15084, a genome-scale metabolic model of Streptococcus agalactiae LMG 15084, version 2.01. It holds 4 reactions and 3 genes.

1. Dimethylallyltranstransferase, EC 2.5.1.1
   Dimethylallyl diphosphate + Isopentenyl diphosphate => Geranyl diphosphate + Diphosphate  (cytosol)
   Genes: unknown genes and SAG0083_RS114275 and unknown gene
   Rhea 22411; KEGG R01658; MetaNetX MNXR97512

2. Geranyltranstransferase, EC 2.5.1.10
   Geranyl diphosphate + Isopentenyl diphosphate => Farnesyl diphosphate + Diphosphate  (cytosol)
   Genes: (unknown gene and SAG0083_RS114275 and unknown genes or SAG0083_RS114275
   Rhea 19364; KEGG R02003; MetaNetX MNXR99634

3. Farnesyltranstransferase, EC 2.5.1.29
   Farnesyl diphosphate + Isopentenyl diphosphate => 2-trans,6-trans,10-trans-geranylgeranyl diphosphate(3-) + Diphosphate  (cytosol)
   Genes: SAG0083_RS112695
   MetaNetX MNXR55435

4. Farnesyltranstransferase (Trans, Trans, Cis-Geranylgeranyl Diphosphate-Generating), EC 2.5.1.-
   Farnesyl diphosphate + Isopentenyl diphosphate => Diphosphate + trans,trans,cis-Geranylgeranyl diphosphate  (cytosol)
   Genes: SAG0083_RS119030
   MetaNetX MNXR99666